One subsystem of KBase model GCF_000024605.1, a genome-scale metabolic model of Ammonifex degensii KC4: 8 reactions and 7 genes.
The model file names no subsystems; reactions are grouped by the subsystem or pathway that their identifiers have in BiGG, VMH, KEGG or MetaCyc, so a group may be only a fragment of its pathway.

- H2O + Acetyl-CoA + 3-Methyl-2-oxobutanoate -> CoA + H+ + 2-Isopropylmalate in the cytosol. acetyl-CoA:3-methyl-2-oxobutanoate C-acetyltransferase (thioester-hydrolysing, carboxymethyl-forming) (EC 2.3.3.13, 4.1.3.12), encoded by ADEG_RS01145.
- 2-Isopropylmalate <-> H2O + 2-Isopropylmaleate in the cytosol. 2-Isopropylmalate hydro-lyase (EC 4.2.1.33), encoded by ADEG_RS01155 or (ADEG_RS01150 and ADEG_RS05570) or (ADEG_RS01155 and ADEG_RS01150 and ADEG_RS05570).
- 3-Isopropylmalate <-> H2O + 2-Isopropylmaleate in the cytosol. 3-Isopropylmalate hydro-lyase (EC 4.2.1.33), encoded by ADEG_RS01155 or (ADEG_RS01150 and ADEG_RS05570) or (ADEG_RS01155 and ADEG_RS01150 and ADEG_RS05570).
- 2-Aceto-2-hydroxybutanoate <-> (R)-3-Hydroxy-3-methyl-2-oxopentanoate in the cytosol. (S)-2-Aceto-2-hydroxybutanoate:NADP+ oxidoreductase (isomerizing) (EC 1.1.1.86, 5.4.99.3), encoded by ADEG_RS01140.
- NADP + 2,3-Dihydroxy-3-methylvalerate <-> NADPH + H+ + (R)-3-Hydroxy-3-methyl-2-oxopentanoate in the cytosol. (R)-2,3-Dihydroxy-3-methylpentanoate:NADP+ oxidoreductase (isomerizing) (EC 1.1.1.86), encoded by ADEG_RS01140.
- NAD + 3-Isopropylmalate <-> NADH + H+ + 2-isopropyl-3-oxosuccinate in the cytosol. 3-Isopropylmalate:NAD+ oxidoreductase (EC 1.1.1.85), encoded by ADEG_RS09915.
- 2,3-Dihydroxy-3-methylvalerate -> H2O + 3MOP in the cytosol. (R)-2,3-Dihydroxy-3-methylpentanoate hydro-lyase (EC 4.2.1.9), encoded by ADEG_RS01125.
- NADP + 2,3-Dihydroxy-isovalerate <-> NADPH + H+ + 2-Oxo-3-hydroxyisovalerate in the cytosol. (R)-2,3-Dihydroxy-3-methylbutanoate:NADP+ oxidoreductase (isomerizing) (EC 1.1.1.86), encoded by ADEG_RS01140.

Genes: ADEG_RS01145, ADEG_RS01140, ADEG_RS01155, ADEG_RS01150, ADEG_RS05570, ADEG_RS09915, ADEG_RS01125

Subsystem: Valine, leucine and isoleucine biosynthesis